Nitrogen metabolism in Gardnerella vaginalis
Subsystem of 2702.166 (emmamglass/Gardnerella_Pangenome), a genome-scale metabolic model of Gardnerella vaginalis. It holds 3 reactions and 6 genes.
The model file names no subsystems; reactions are grouped by the subsystem or pathway that their identifiers have in BiGG, VMH, KEGG or MetaCyc, so a group may be only a fragment of its pathway.
The model names genes by KEGG entries, such as gvg:HMPREF0421_20757. These are probably homologs, not this organism's own genes.

1. ATP:carbamate phosphotransferase (rxn01016_c), EC 2.7.2.2
   Carbamate + ATP <-> ADP + Carbamoylphosphate  (cytosol)
   Genes: haxi:HAALTHF_04080n or gvg:HMPREF0421_20757 or gvg:HMPREF0421_20758

2. reduced ferredoxin:dinitrogen oxidoreductase (ATP-hydrolysing) (rxn06874_c), EC 1.18.6.1
   N2 + 8 Reducedferredoxin + 16 H2O + 16 ATP <-> 8 Oxidizedferredoxin + H2 + 16 ADP + 16 Phosphate + 2 NH3 + 6 H+  (cytosol)
   Genes: cyp:PCC8801_1785 or mmob:F6R98_04795

3. ammonium-hydroxide:NADP+ oxidoreductase (rxn14028_c), EC 1.7.1.4
   Nitrite + 3 NADH + 4 H+ -> NH4OH + H2O + 3 NAD  (cytosol)
   Genes: mah:MEALZ_2286

Genes: haxi:HAALTHF_04080n, gvg:HMPREF0421_20757, gvg:HMPREF0421_20758, cyp:PCC8801_1785, mmob:F6R98_04795, mah:MEALZ_2286